Nucleotide metabolism - Pseudonocardia sp. EC080619-01
KEGG pathway pecq01232
Organism: Pseudonocardia sp. EC080619-01 (Prokaryotes > Bacteria > Actinomycetota > Pseudonocardia)
Projected from a reference pathway through KEGG orthologs, so not all of it need apply to this organism.
Class: Pathway map

[Deoxyribonucleotide biosynthesis, ADP/GDP/CDP/UDP => dATP/dGTP/dCTP/dUTP (module M00053, complete in this genome)]
(1) ADP => dADP. dADP + Thioredoxin disulfide + H2O <=> Thioredoxin + ADP (R02017, EC 1.17.4.1). Catalysed by ribonucleoside-diphosphate reductase alpha chain: AD017_05035, AD017_16040; ribonucleoside-diphosphate reductase beta chain: AD017_01180, AD017_16035, AD017_17065.
(2) dADP <=> dATP. ATP + dADP <=> ADP + dATP (R01137, EC 2.7.4.6). Catalysed by nucleoside-diphosphate kinase: AD017_21000.
(3) New starting compound: GDP => dGDP. dGDP + Thioredoxin disulfide + H2O <=> GDP + Thioredoxin (R02019, EC 1.17.4.1). Catalysed by ribonucleoside-diphosphate reductase alpha chain: AD017_05035, AD017_16040; ribonucleoside-diphosphate reductase beta chain: AD017_01180, AD017_16035, AD017_17065.
(4) dGDP <=> dGTP. ATP + dGDP <=> ADP + dGTP (R01857, EC 2.7.4.6). Catalysed by nucleoside-diphosphate kinase: AD017_21000.
(5) New starting compound: CDP => dCDP. dCDP + Thioredoxin disulfide + H2O <=> Thioredoxin + CDP (R02024, EC 1.17.4.1). Catalysed by ribonucleoside-diphosphate reductase alpha chain: AD017_05035, AD017_16040; ribonucleoside-diphosphate reductase beta chain: AD017_01180, AD017_16035, AD017_17065.
(6) dCDP <=> dCTP. ATP + dCDP <=> ADP + dCTP (R02326, EC 2.7.4.6). Catalysed by nucleoside-diphosphate kinase: AD017_21000.
(7) New starting compound: UDP <=> dUDP. dUDP + Thioredoxin disulfide + H2O <=> Thioredoxin + UDP (R02018, EC 1.17.4.1). Catalysed by ribonucleoside-diphosphate reductase alpha chain: AD017_05035, AD017_16040; ribonucleoside-diphosphate reductase beta chain: AD017_01180, AD017_16035, AD017_17065.
(8) dUDP <=> dUTP. ATP + dUDP <=> ADP + dUTP (R02331, EC 2.7.4.6). Catalysed by nucleoside-diphosphate kinase: AD017_21000.

[Pyrimidine deoxyribonucleotide biosynthesis, UDP => dTTP (module M00938, complete in this genome)]
(1) UDP <=> dUDP. Reaction R02018 (AD017_05035, AD017_16040, AD017_01180, AD017_16035, AD017_17065), as in step 7 of module M00053.
(2) dUDP <=> dUTP. Reaction R02331 (AD017_21000), as in step 8 of module M00053.
(3) dUTP => dUMP. dUTP + H2O <=> dUMP + Diphosphate (R02100, EC 3.6.1.23). Catalysed by dUTP diphosphatase: AD017_01400.
(4) dUMP => dTMP. 5,10-Methylenetetrahydrofolate + dUMP + NADPH + H+ <=> Tetrahydrofolate + dTMP + NADP+ (R06613, EC 2.1.1.148). Catalysed by thymidylate synthase (FAD): thyX (AD017_05345).
(5) dTMP => dTDP. ATP + dTMP <=> ADP + dTDP (R02094, EC 2.7.4.9). Catalysed by dTMP kinase: AD017_14355, AD017_18235.
(6) dTDP <=> dTTP. ATP + dTDP <=> ADP + dTTP (R02093, EC 2.7.4.6). Catalysed by nucleoside-diphosphate kinase: AD017_21000.

[Guanine ribonucleotide biosynthesis, IMP => GDP,GTP (module M00050, complete in this genome)]
(1) IMP => Xanthosine 5'-phosphate. IMP + NAD+ + H2O <=> Xanthosine 5'-phosphate + NADH + H+ (R01130, EC 1.1.1.205). Catalysed by IMP dehydrogenase: AD017_17580, AD017_17595.
(2) Xanthosine 5'-phosphate => GMP. ATP + Xanthosine 5'-phosphate + Ammonia <=> AMP + Diphosphate + GMP (R01230, EC 6.3.5.2). Catalysed by GMP synthase (glutamine-hydrolysing): guaA (AD017_17625). Alternatively: ATP + Xanthosine 5'-phosphate + L-Glutamine + H2O <=> AMP + Diphosphate + GMP + L-Glutamate (R01231, EC 6.3.5.2). Catalysed by GMP synthase (glutamine-hydrolysing): guaA.
(3) GMP <=> GDP. ATP + GMP <=> ADP + GDP (R00332, EC 2.7.4.8). Catalysed by guanylate kinase: AD017_24675.
(4) GDP <=> GTP. ATP + GDP <=> ADP + GTP (R00330, EC 2.7.4.6). Catalysed by nucleoside-diphosphate kinase: AD017_21000.

[Pyrimidine ribonucleotide biosynthesis, UMP => UDP/UTP,CDP/CTP (module M00052, complete in this genome)]
(1) UMP <=> UDP. ATP + UMP <=> ADP + UDP (R00158, EC 2.7.4.22). Catalysed by uridylate kinase: pyrH (AD017_26755).
(2) UDP <=> UTP. ATP + UDP <=> ADP + UTP (R00156, EC 2.7.4.6). Catalysed by nucleoside-diphosphate kinase: AD017_21000.
(3) UTP => CTP. ATP + UTP + Ammonia <=> ADP + Orthophosphate + CTP (R00571, EC 6.3.4.2). Catalysed by CTP synthase: AD017_00990. Alternatively: ATP + UTP + L-Glutamine + H2O <=> ADP + Orthophosphate + CTP + L-Glutamate (R00573, EC 6.3.4.2). Catalysed by CTP synthase: AD017_00990.
(4) CTP <=> CDP. ATP + CDP <=> ADP + CTP (R00570, EC 2.7.4.6). Catalysed by nucleoside-diphosphate kinase: AD017_21000.

[Adenine ribonucleotide biosynthesis, IMP => ADP,ATP (module M00049, complete in this genome)]
(1) IMP => N6-(1,2-Dicarboxyethyl)-AMP. GTP + IMP + L-Aspartate <=> GDP + Orthophosphate + N6-(1,2-Dicarboxyethyl)-AMP (R01135, EC 6.3.4.4). Catalysed by adenylosuccinate synthase: AD017_14245.
(2) N6-(1,2-Dicarboxyethyl)-AMP => AMP. N6-(1,2-Dicarboxyethyl)-AMP <=> Fumarate + AMP (R01083, EC 4.3.2.2). Catalysed by adenylosuccinate lyase: AD017_11355.
(3) AMP <=> ADP. ATP + AMP <=> 2 ADP (R00127, EC 2.7.4.3). Catalysed by adenylate kinase: AD017_17315.
(4) ADP <=> ATP. ATP + NDP <=> ADP + Nucleoside triphosphate (R00331, EC 2.7.4.6). Catalysed by nucleoside-diphosphate kinase: AD017_21000.

[Adenine ribonucleotide degradation, AMP => Urate (module M00958, partly present)]
(1) AMP => IMP. Reaction R00181. No gene is listed for this step.
(2) IMP => Inosine. IMP + H2O <=> Inosine + Orthophosphate (R01126, EC 3.1.3.5). Catalysed by 5'-nucleotidase: AD017_07245; 5'-nucleotidase: AD017_19970; 5'/3'-nucleotidase: AD017_14860.
(3) From the substrate of step 1: AMP => Adenosine. AMP + H2O <=> Adenosine + Orthophosphate (R00183, EC 3.1.3.5). Catalysed by 5'-nucleotidase: AD017_07245; 5'-nucleotidase: AD017_19970; 5'/3'-nucleotidase: AD017_14860.
(4) Adenosine => Inosine. Adenosine + H2O <=> Inosine + Ammonia (R01560, EC 3.5.4.4). Catalysed by adenosine deaminase: AD017_17855; purine-nucleoside/S-methyl-5'-thioadenosine phosphorylase / adenosine deaminase: AD017_02770.
(5) Inosine <=> Hypoxanthine. Inosine + Orthophosphate <=> Hypoxanthine + alpha-D-Ribose 1-phosphate (R01863, EC 2.4.2.1). Catalysed by purine-nucleoside phosphorylase: AD017_17890; purine-nucleoside/S-methyl-5'-thioadenosine phosphorylase / adenosine deaminase: AD017_02770.
(6) Hypoxanthine => Xanthine. Hypoxanthine + NAD+ + H2O <=> Xanthine + NADH + H+ (R01768, EC 1.17.1.4). Catalysed by xanthine dehydrogenase YagR molybdenum-binding subunit: AD017_25275; xanthine dehydrogenase YagS FAD-binding subunit: AD017_25280.
(7) Xanthine => Urate. Xanthine + NAD+ + H2O <=> Urate + NADH + H+ (R02103, EC 1.17.1.4). Catalysed by xanthine dehydrogenase YagR molybdenum-binding subunit: AD017_25275; xanthine dehydrogenase YagS FAD-binding subunit: AD017_25280.

[Guanine ribonucleotide degradation, GMP => Urate (module M00959, partly present)]
(1) GMP => Guanosine. GMP + H2O <=> Guanosine + Orthophosphate (R01227, EC 3.1.3.5). Catalysed by 5'-nucleotidase: AD017_07245; 5'-nucleotidase: AD017_19970; 5'/3'-nucleotidase: AD017_14860.
(2) Guanosine <=> Guanine. Guanosine + Orthophosphate <=> Guanine + alpha-D-Ribose 1-phosphate (R02147, EC 2.4.2.1). Catalysed by purine-nucleoside phosphorylase: AD017_17890; purine-nucleoside/S-methyl-5'-thioadenosine phosphorylase / adenosine deaminase: AD017_02770.
(3) Guanine => Xanthine. Reaction R01676. No gene is listed for this step.
(4) Xanthine => Urate. Reaction R02103 (AD017_25275, AD017_25280), as in step 7 of module M00958.

[Further reactions]
  AMP => Adenine. AMP + H2O <=> Adenine + D-Ribose 5-phosphate (R00182, EC 3.2.2.4). Catalysed by AMP nucleosidase: AD017_01870.
  Adenine <=> AMP. AMP + Diphosphate <=> Adenine + 5-Phospho-alpha-D-ribose 1-diphosphate (R00190, EC 2.4.2.7). Catalysed by adenine phosphoribosyltransferase: AD017_24435.
  Adenine => Hypoxanthine. Adenine + H2O <=> Hypoxanthine + Ammonia (R01244, EC 3.5.4.2). Catalysed by adenine deaminase: AD017_14170.
  Hypoxanthine => IMP. IMP + Diphosphate <=> Hypoxanthine + 5-Phospho-alpha-D-ribose 1-diphosphate (R01132, EC 2.4.2.8). Catalysed by hypoxanthine phosphoribosyltransferase: AD017_14910.
  GMP => IMP. IMP + Ammonia + NADP+ <=> GMP + NADPH + H+ (R01134, EC 1.7.1.7). Catalysed by GMP reductase: AD017_09385.
  dGTP => Deoxyguanosine. dGTP + H2O <=> Deoxyguanosine + Triphosphate (R01856, EC 3.1.5.1). Catalysed by dGTPase: AD017_21690.
  dGMP => Deoxyguanosine. dGMP + H2O <=> Deoxyguanosine + Orthophosphate (R01968, EC 3.1.3.5). Catalysed by 5'-nucleotidase: AD017_07245; 5'-nucleotidase: AD017_19970; 5'/3'-nucleotidase: AD017_14860.
  Deoxyguanosine <=> Guanine. Deoxyguanosine + Orthophosphate <=> Guanine + 2-Deoxy-D-ribose 1-phosphate (R01969, EC 2.4.2.1). Catalysed by purine-nucleoside phosphorylase: AD017_17890.
  Guanine => GMP. GMP + Diphosphate <=> Guanine + 5-Phospho-alpha-D-ribose 1-diphosphate (R01229, EC 2.4.2.8). Catalysed by hypoxanthine phosphoribosyltransferase: AD017_14910.
  dGMP <=> dGDP. ATP + dGMP <=> ADP + dGDP (R02090, EC 2.7.4.8). Catalysed by guanylate kinase: AD017_24675.
  Uracil => UMP. UMP + Diphosphate <=> Uracil + 5-Phospho-alpha-D-ribose 1-diphosphate (R00966, EC 2.4.2.9). Catalysed by uracil phosphoribosyltransferase: AD017_17870; pyrimidine operon attenuation protein / uracil phosphoribosyltransferase: AD017_24640.
  UMP => Uridine. UMP + H2O <=> Uridine + Orthophosphate (R00963, EC 3.1.3.5). Catalysed by 5'-nucleotidase: AD017_07245; 5'-nucleotidase: AD017_19970; 5'/3'-nucleotidase: AD017_14860.
  Uridine => Uracil. Uridine + H2O <=> Uracil + D-Ribose (R01080, EC 3.2.2.3). Catalysed by inosine/uridine nucleosidase: rihB (AD017_02935).
  CMP => Cytidine. CMP + H2O <=> Cytidine + Orthophosphate (R00511, EC 3.1.3.5). Catalysed by 5'-nucleotidase: AD017_07245; 5'-nucleotidase: AD017_19970; 5'/3'-nucleotidase: AD017_14860.
  CMP <=> CDP. ATP + CMP <=> ADP + CDP (R00512, EC 2.7.4.25). Catalysed by CMP/dCMP kinase: AD017_00935.
  Cytidine => Uridine. Cytidine + H2O <=> Uridine + Ammonia (R01878, EC 3.5.4.5). Catalysed by cytidine deaminase: AD017_17830.
  dUMP => dUDP. ATP + dUMP <=> ADP + dUDP (R02098, EC 2.7.4.9). Catalysed by dTMP kinase: AD017_14355, AD017_18235.
  dUMP => Deoxyuridine. dUMP + H2O <=> Deoxyuridine + Orthophosphate (R02102, EC 3.1.3.5). Catalysed by 5'-nucleotidase: AD017_07245; 5'-nucleotidase: AD017_19970; 5'/3'-nucleotidase: AD017_14860.
  dCMP => Deoxycytidine. dCMP + H2O <=> Deoxycytidine + Orthophosphate (R01664, EC 3.1.3.5). Catalysed by 5'-nucleotidase: AD017_07245; 5'-nucleotidase: AD017_19970; 5'/3'-nucleotidase: AD017_14860.
  dCMP <=> dCDP. ATP + dCMP <=> ADP + dCDP (R01665, EC 2.7.4.25). Catalysed by CMP/dCMP kinase: AD017_00935.
  Deoxycytidine => Deoxyuridine. Deoxycytidine + H2O <=> Deoxyuridine + Ammonia (R02485, EC 3.5.4.5). Catalysed by cytidine deaminase: AD017_17830.
  dCTP => dUTP. dCTP + H2O <=> dUTP + Ammonia (R02325, EC 3.5.4.13). Catalysed by dCTP deaminase: AD017_14005.
  dTMP => Thymidine. dTMP + H2O <=> Thymidine + Orthophosphate (R01569, EC 3.1.3.5). Catalysed by 5'-nucleotidase: AD017_07245; 5'-nucleotidase: AD017_19970; 5'/3'-nucleotidase: AD017_14860.
  Thymidine <=> Thymine. Thymidine + Orthophosphate <=> Thymine + 2-Deoxy-D-ribose 1-phosphate (R01570, EC 2.4.2.4). Catalysed by thymidine phosphorylase: AD017_17835.
  dTTP => dTMP. dTTP + H2O <=> dTMP + Diphosphate (R11323, EC 3.6.1.-). Catalysed by nucleoside triphosphate pyrophosphatase: AD017_17955.
  Inosine => Hypoxanthine. Inosine + H2O <=> Hypoxanthine + D-Ribose (R01770, EC 3.2.2.2). Catalysed by inosine/uridine nucleosidase: rihB.
  Adenosine <=> AMP. ATP + Adenosine <=> ADP + AMP (R00185, EC 2.7.1.20). Catalysed by adenosine kinase: AD017_22790.
  Adenosine <=> Adenine. Adenosine + Orthophosphate <=> Adenine + alpha-D-Ribose 1-phosphate (R01561, EC 2.4.2.1). Catalysed by purine-nucleoside phosphorylase: AD017_17890; purine-nucleoside/S-methyl-5'-thioadenosine phosphorylase / adenosine deaminase: AD017_02770.
  Xanthine => Xanthosine 5'-phosphate. Xanthosine 5'-phosphate + Diphosphate <=> Xanthine + 5-Phospho-alpha-D-ribose 1-diphosphate (R02142, EC 2.4.2.8). Catalysed by hypoxanthine phosphoribosyltransferase: AD017_14910.
  Xanthosine 5'-phosphate => Xanthosine. Xanthosine 5'-phosphate + H2O <=> Xanthosine + Orthophosphate (R02719, EC 3.1.3.5). Catalysed by 5'-nucleotidase: AD017_07245; 5'-nucleotidase: AD017_19970; 5'/3'-nucleotidase: AD017_14860.
  Xanthosine <=> Xanthine. Xanthosine + Orthophosphate <=> Xanthine + alpha-D-Ribose 1-phosphate (R02297, EC 2.4.2.1). Catalysed by purine-nucleoside phosphorylase: AD017_17890.
  UTP => UMP. UTP + H2O <=> UMP + Diphosphate (R00662, EC 3.6.1.-). Catalysed by nucleoside triphosphate pyrophosphatase: AD017_17955.
  CTP => CMP. CTP + H2O <=> CMP + Diphosphate (R00515, EC 3.6.1.-). Catalysed by nucleoside triphosphate pyrophosphatase: AD017_17955.
  XTP => Xanthosine 5'-phosphate. XTP + H2O <=> Xanthosine 5'-phosphate + Diphosphate (R02720, EC 3.6.1.66). Catalysed by XTP/dITP diphosphohydrolase: AD017_07190.
  dIDP <=> dITP. ATP + dIDP <=> ADP + dITP (R03530, EC 2.7.4.6). Catalysed by nucleoside-diphosphate kinase: AD017_21000.
  dITP => 2'-Deoxyinosine 5'-phosphate. dITP + H2O <=> 2'-Deoxyinosine 5'-phosphate + Diphosphate (R03531, EC 3.6.1.66). Catalysed by XTP/dITP diphosphohydrolase: AD017_07190.
  2'-Deoxyinosine 5'-phosphate => Deoxyinosine. 2'-Deoxyinosine 5'-phosphate + H2O <=> Deoxyinosine + Orthophosphate (R12958, EC 3.1.3.5). Catalysed by 5'-nucleotidase: AD017_07245; 5'-nucleotidase: AD017_19970; 5'/3'-nucleotidase: AD017_14860.
  Deoxyinosine <=> Hypoxanthine. Deoxyinosine + Orthophosphate <=> Hypoxanthine + 2-Deoxy-D-ribose 1-phosphate (R02748, EC 2.4.2.1). Catalysed by purine-nucleoside phosphorylase: AD017_17890.
  IDP <=> ITP. ATP + IDP <=> ADP + ITP (R00722, EC 2.7.4.6). Catalysed by nucleoside-diphosphate kinase: AD017_21000.
  dAMP <=> dADP. ATP + dAMP <=> ADP + dADP (R01547, EC 2.7.4.3). Catalysed by adenylate kinase: AD017_17315.
  dAMP => Deoxyadenosine. dAMP + H2O <=> Deoxyadenosine + Orthophosphate (R02088, EC 3.1.3.5). Catalysed by 5'-nucleotidase: AD017_07245; 5'-nucleotidase: AD017_19970; 5'/3'-nucleotidase: AD017_14860.
  Deoxyadenosine => Deoxyinosine. Deoxyadenosine + H2O <=> Deoxyinosine + Ammonia (R02556, EC 3.5.4.4). Catalysed by adenosine deaminase: AD017_17855.
  Deoxyadenosine <=> Adenine. Deoxyadenosine + Orthophosphate <=> Adenine + 2-Deoxy-D-ribose 1-phosphate (R02557, EC 2.4.2.1). Catalysed by purine-nucleoside phosphorylase: AD017_17890.

[Modules complete in this genome]
  Adenine ribonucleotide biosynthesis, IMP => ADP,ATP (M00049)
  Guanine ribonucleotide biosynthesis, IMP => GDP,GTP (M00050)
  Pyrimidine ribonucleotide biosynthesis, UMP => UDP/UTP,CDP/CTP (M00052)
  Deoxyribonucleotide biosynthesis, ADP/GDP/CDP/UDP => dATP/dGTP/dCTP/dUTP (M00053)
  Pyrimidine deoxyribonucleotide biosynthesis, UDP => dTTP (M00938)
